00280 - Valine, leucine and isoleucine degradation in Parageobacillus thermoglucosidasius
Subsystem of Parageobacillus thermoglucosidasius NCIMB 11955 genome-scale model (HaijiaoShi/BIM), a genome-scale metabolic model of Parageobacillus thermoglucosidasius. It holds 58 reactions and 43 genes.

- H2O + L-Aspartate + Oxygen -> Ammonium + H2O2 + Oxaloacetate in the cytosol. L-Aspartic acid:oxygen oxidoreductase (deaminating) (EC 1.4.3.2, 1.4.3.16), encoded by G_RTMO03769 [RTMO03769].
- H2O + NAD+ + Acetaldehyde -> Acetate + NADH + 2 H+ in the cytosol. Acetaldehyde:NAD+ oxidoreductase (EC 1.2.1.3), encoded by G_RTMO02613 [RTMO02613] or G_RTMO03923 [RTMO03923] or G_RTMO02577 [RTMO02577] or G_RTMO02625 [RTMO02625] or G_RTMO03151 [RTMO03151] or G_RTMO00551 [RTMO00551] or G_RTMO01884 [RTMO01884].
- Succinyl-CoA + 5 H+ -> L-Methylmalonyl-CoA in the cytosol. (R)-Methylmalonyl-CoA CoA-carbonylmutase (EC 5.4.99.2), encoded by G_RTMO04208 [RTMO04208] or G_RTMO03806 [RTMO03806] or G_RTMO01135 [RTMO01135].
- (S)-2-Methyl-3-oxopropanoyl-CoA + 4 H+ <-> L-Methylmalonyl-CoA in the cytosol. Methylmalonyl-CoA epimerase (EC 5.1.99.1), encoded by G_RTMO01130 [RTMO01130].
- (S)-Methylmalonate semialdehyde + CoA + NAD+ -> CO2 + NADH + Propanoyl-CoA in the cytosol. (S)-Methylmalonate semialdehyde:NAD+ oxidoreductase (CoA-propanoylating) (EC 1.2.1.27), encoded by G_RTMO01648 [RTMO01648] or G_RTMO01382 [RTMO01382].
- FAD + 3 H+ + Propanoyl-CoA <-> Propenoyl-CoA + FADH2 in the cytosol. propanoyl-CoA:electron-transfer flavoprotein 2,3-oxidoreductase (EC 1.3.8.7), encoded by G_RTMO01925 [RTMO01925] or G_RTMO01260 [RTMO01260].
- ATP + HCO3- + Propanoyl-CoA -> (S)-2-Methyl-3-oxopropanoyl-CoA + H+ + ADP + Orthophosphate in the cytosol. propanoyl-CoA:carbon-dioxide ligase (ADP-forming) (EC 6.4.1.3), encoded by G_RTMO03335 [RTMO03335] or G_RTMO03340 [RTMO03340].
- Butanoyl-CoA + FAD -> Crotonoyl-CoA + FADH2 in the cytosol. butanoyl-CoA:electron-transfer flavoprotein 2,3-oxidoreductase (EC 1.3.8.1), encoded by G_RTMO02304 [RTMO02304] or G_RTMO01260 [RTMO01260] or G_RTMO00865 [RTMO00865] or G_RTMO01925 [RTMO01925].
- H2O + Crotonoyl-CoA + 3 H+ -> 3-Hydroxybutanoyl-CoA in the cytosol. enoyl-CoA hydratase (EC 4.2.1.17), encoded by G_RTMO02614 [RTMO02614] or G_RTMO01440 [RTMO01440] or G_RTMO02615 [RTMO02615] or G_RTMO02306 [RTMO02306].
- (S)-3-Hydroxybutanoyl-CoA <-> H2O + Crotonoyl-CoA in the cytosol. (S)-3-hydroxybutanoyl-CoA hydro-lyase (EC 4.2.1.17), encoded by G_RTMO05997 [RTMO05997]. NAME: (S)-3-hydroxybutanoyl-CoA hydro-lyase
- (S)-3-Hydroxy-3-methylglutaryl-CoA -> Acetoacetate + Acetyl-CoA + H+ in the cytosol. (S)-3-hydroxy-3-methylglutaryl-CoA acetoacetate-lyase (acetyl-CoA-forming) (EC 4.1.3.4), encoded by G_RTMO03337 [RTMO03337].
- CoA + Acetoacetate + ATP + H+ -> Pyrophosphate + AMP + Acetoacetyl-CoA in the cytosol. Acetoacetate:CoA ligase (AMP-forming) (EC 6.2.1.16), encoded by G_RTMO01944 [RTMO01944].
- 2 Acetyl-CoA + H+ <-> CoA + Acetoacetyl-CoA in the cytosol. Acetyl-CoA:acetyl-CoA C-acetyltransferase (EC 2.3.1.9), encoded by G_RTMO01628 [RTMO01628] or G_RTMO00176 [RTMO00176].
- NAD+ + (S)-3-Hydroxybutanoyl-CoA <-> Acetoacetyl-CoA + NADH + H+ in the cytosol. (S)-3-Hydroxybutanoyl-CoA:NAD+ oxidoreductase (EC 1.1.1.35), encoded by G_RTMO02306 [RTMO02306].
- Butanoyl-CoA + Acetyl-CoA <-> CoA + 3-Oxohexanoyl-CoA in the cytosol. butanoyl-CoA:acetyl-CoA C-butanoyltransferase (EC 2.3.1.9, 2.3.1.16), encoded by G_RTMO02611 [RTMO02611] or G_RTMO00176 [RTMO00176] or G_RTMO02305 [RTMO02305] or G_RTMO01628 [RTMO01628] or G_RTMO03780 [RTMO03780].
- (S)-Hydroxyhexanoyl-CoA + NAD+ <-> 3-Oxohexanoyl-CoA + NADH + H+ in the cytosol. (S)-hydroxyhexanoyl-CoA:NAD+ oxidoreductase (EC 1.1.1.35, 1.1.1.211), encoded by G_RTMO02306 [RTMO02306].
- Acetyl-CoA + Octanoyl-CoA <-> CoA + 3-Oxodecanoyl-CoA in the cytosol. Octanoyl-CoA:acetyl-CoA C-acyltransferase (EC 2.3.1.16), encoded by G_RTMO02305 [RTMO02305] or G_RTMO02611 [RTMO02611] or G_RTMO03780 [RTMO03780].
- (S)-Hydroxydecanoyl-CoA + NAD+ <-> 3-Oxodecanoyl-CoA + NADH + H+ in the cytosol. (S)-hydroxydecanoyl-CoA:NAD+ oxidoreductase (EC 1.1.1.35, 1.1.1.211), encoded by G_RTMO02306 [RTMO02306].
- Acetyl-CoA + Lauroyl-CoA <-> CoA + 3-Oxotetradecanoyl-CoA in the cytosol. Lauroyl-CoA:acetyl-CoA C-acyltransferase (EC 2.3.1.16), encoded by G_RTMO02305 [RTMO02305] or G_RTMO02611 [RTMO02611] or G_RTMO03780 [RTMO03780].
- (S)-3-Hydroxytetradecanoyl-CoA + NAD+ <-> 3-Oxotetradecanoyl-CoA + NADH + H+ in the cytosol. (S)-3-Hydroxytetradecanoyl-CoA:NAD+ oxidoreductase (EC 1.1.1.35, 1.1.1.211), encoded by G_RTMO02306 [RTMO02306].
- Decanoyl-CoA + Acetyl-CoA <-> CoA + 3-Oxododecanoyl-CoA in the cytosol. Decanoyl-CoA:acetyl-CoA C-acyltransferase (EC 2.3.1.16), encoded by G_RTMO02611 [RTMO02611] or G_RTMO03780 [RTMO03780] or G_RTMO02305 [RTMO02305].
- (S)-3-Hydroxydodecanoyl-CoA + NAD+ <-> 3-Oxododecanoyl-CoA + NADH + H+ in the cytosol. (S)-3-hydroxydodecanoyl-CoA:NAD+ oxidoreductase (EC 1.1.1.35, 1.1.1.211), encoded by G_RTMO02306 [RTMO02306].
- Hexanoyl-CoA + Acetyl-CoA <-> CoA + 3-Oxooctanoyl-CoA in the cytosol. Hexanoyl-CoA:acetyl-CoA C-acyltransferase (EC 2.3.1.16), encoded by G_RTMO02305 [RTMO02305] or G_RTMO03780 [RTMO03780] or G_RTMO02611 [RTMO02611].
- (S)-Hydroxyoctanoyl-CoA + NAD+ <-> 3-Oxooctanoyl-CoA + NADH + H+ in the cytosol. (S)-hydroxyoctanoyl-CoA:NAD+ oxidoreductase (EC 1.1.1.35, 1.1.1.211), encoded by G_RTMO02306 [RTMO02306].
- H2O + NAD+ + D-Glyceraldehyde <-> D-Glycerate + NADH + 2 H+ in the cytosol. D-Glyceraldehyde:NAD+ oxidoreductase (EC 1.2.1.3), encoded by G_RTMO02625 [RTMO02625] or G_RTMO02613 [RTMO02613] or G_RTMO01884 [RTMO01884] or G_RTMO03151 [RTMO03151] or G_RTMO00551 [RTMO00551] or G_RTMO03923 [RTMO03923] or G_RTMO02577 [RTMO02577].
- H2O + 4-Aminobutanal + NADP+ -> 4-Aminobutanoate + NADPH + 2 H+ in the cytosol. 4-Aminobutyraldehyde:NAD+ oxidoreductase (EC 1.2.1.3), encoded by G_RTMO03923 [RTMO03923] or G_RTMO02577 [RTMO02577] or G_RTMO02613 [RTMO02613] or G_RTMO03151 [RTMO03151] or G_RTMO02625 [RTMO02625] or G_RTMO01884 [RTMO01884] or G_RTMO00551 [RTMO00551].
- NAD+ + 3-Hydroxy-2-methylpropanoate <-> 2-Methyl-3-oxopropanoate + NADH + H+ in the cytosol. 3-Hydroxy-2-methylpropanoate:NAD+ oxidoreductase (EC 1.1.1.31), encoded by G_RTMO00869 [RTMO00869] or G_RTMO01838 [RTMO01838].
- CoA + 2-Methyl-3-oxopropanoate + NAD+ + H+ -> CO2 + NADH + Propanoyl-CoA in the cytosol. 2-Methyl-3-oxopropanoate:NAD+ oxidoreductase (CoA-propanoylating) (EC 1.2.1.27), encoded by G_RTMO01648 [RTMO01648] or G_RTMO01382 [RTMO01382].
- Dihydrolipoylprotein + NAD+ -> Lipoylprotein + NADH + H+ in the cytosol. dihydrolipoylprotein:NAD+ oxidoreductase (EC 1.8.1.4), encoded by G_RTMO00135 [RTMO00135] or G_RTMO01152 [RTMO01152] or G_RTMO00827 [RTMO00827].
- H2O + (S)-Methylmalonate semialdehyde + NAD+ -> Methylmalonate + NADH + H+ in the cytosol. (S)-Methylmalonate semialdehyde:NAD+ oxidoreductase (EC 1.2.1.3), encoded by G_RTMO03151 [RTMO03151] or G_RTMO00551 [RTMO00551] or G_RTMO03923 [RTMO03923] or G_RTMO02577 [RTMO02577] or G_RTMO02625 [RTMO02625] or G_RTMO02613 [RTMO02613] or G_RTMO01884 [RTMO01884].
- Methylmalonate + CoA + ATP + 3 H+ -> L-Methylmalonyl-CoA + Pyrophosphate + AMP in the cytosol. methylmalonate:CoA ligase (AMP-forming) (EC 6.2.1.-), encoded by G_RTMO00000 [RTMO00000].
- (S)-3-Hydroxydodecanoyl-CoA <-> H2O + 2-trans-Dodecenoyl-CoA in the cytosol. (S)-3-Hydroxydodecanoyl-CoA hydro-lyase (EC 4.2.1.17, 4.2.1.74), encoded by G_RTMO02614 [RTMO02614] or G_RTMO02615 [RTMO02615] or G_RTMO02306 [RTMO02306] or G_RTMO01440 [RTMO01440].
- NAD+ + (2S,3S)-3-Hydroxy-2-methylbutanoyl-CoA <-> NADH + H+ + 2-Methylacetoacetyl-CoA in the cytosol. (2S,3S)-3-hydroxy-2-methylbutanoyl-CoA:NAD+ oxidoreductase (EC 1.1.1.178), encoded by G_RTMO02306 [RTMO02306].
- CoA + 2-Methylacetoacetyl-CoA -> Acetyl-CoA + Propanoyl-CoA in the cytosol. acetyl-CoA:propanoyl-CoA 2-C-acetyltransferase (EC 2.3.1.9, 2.3.1.16), encoded by G_RTMO00176 [RTMO00176] or G_RTMO02611 [RTMO02611] or G_RTMO02305 [RTMO02305] or G_RTMO03780 [RTMO03780] or G_RTMO01628 [RTMO01628].
- (2S,3S)-3-Hydroxy-2-methylbutanoyl-CoA -> H2O + 2-Methylbut-2-enoyl-CoA in the cytosol. (2S,3S)-3-Hydroxy-2-methylbutanoyl-CoA hydro-liase (EC 4.2.1.17), encoded by G_RTMO02614 [RTMO02614] or G_RTMO02615 [RTMO02615] or G_RTMO02306 [RTMO02306] or G_RTMO01440 [RTMO01440].
- (S)-2-Methylbutanoyl-CoA + FAD <-> FADH2 + 3 H+ + 2-Methylbut-2-enoyl-CoA in the cytosol. (S)-2-methylbutanoyl-CoA:acceptor 2,3-oxidoreductase (EC 1.3.8.1, 1.3.8.7, 1.3.99.12), encoded by G_RTMO01260 [RTMO01260] or G_RTMO01925 [RTMO01925].
- (S)-3-Hydroxyhexadecanoyl-CoA + NAD+ <-> 3-Oxopalmitoyl-CoA + NADH + H+ in the cytosol. (S)-3-Hydroxyhexadecanoyl-CoA:NAD+ oxidoreductase (EC 1.1.1.35, 1.1.1.211), encoded by G_RTMO02306 [RTMO02306].
- (S)-3-Hydroxyhexadecanoyl-CoA <-> H2O + trans-Hexadec-2-enoyl-CoA in the cytosol. (S)-3-Hydroxyhexadecanoyl-CoA hydro-lyase (EC 4.2.1.17, 4.2.1.74), encoded by G_RTMO01440 [RTMO01440] or G_RTMO02306 [RTMO02306] or G_RTMO02614 [RTMO02614] or G_RTMO02615 [RTMO02615].
- (S)-3-Hydroxytetradecanoyl-CoA <-> H2O + trans-Tetradec-2-enoyl-CoA in the cytosol. (S)-3-Hydroxytetradecanoyl-CoA hydro-lyase (EC 4.2.1.17, 4.2.1.74), encoded by G_RTMO02614 [RTMO02614] or G_RTMO01440 [RTMO01440] or G_RTMO02306 [RTMO02306] or G_RTMO02615 [RTMO02615].
- (S)-Hydroxydecanoyl-CoA + 3 H+ <-> trans-Dec-2-enoyl-CoA + H2O in the cytosol. (S)-Hydroxydecanoyl-CoA hydro-lyase (EC 4.2.1.17, 4.2.1.74), encoded by G_RTMO02306 [RTMO02306] or G_RTMO01440 [RTMO01440] or G_RTMO02614 [RTMO02614] or G_RTMO02615 [RTMO02615].
- (S)-Hydroxyoctanoyl-CoA <-> H2O + trans-Oct-2-enoyl-CoA in the cytosol. (S)-Hydroxyoctanoyl-CoA hydro-lyase (EC 4.2.1.17, 4.2.1.74), encoded by G_RTMO02614 [RTMO02614] or G_RTMO02306 [RTMO02306] or G_RTMO02615 [RTMO02615] or G_RTMO01440 [RTMO01440].
- (S)-Hydroxyhexanoyl-CoA <-> H2O + trans-Hex-2-enoyl-CoA in the cytosol. (S)-Hydroxyhexanoyl-CoA hydro-lyase (EC 4.2.1.17, 4.2.1.74), encoded by G_RTMO01440 [RTMO01440] or G_RTMO02614 [RTMO02614] or G_RTMO02306 [RTMO02306] or G_RTMO02615 [RTMO02615].
- H2O + L-Leucine + NAD+ -> Ammonium + 4-Methyl-2-oxopentanoate + NADH + H+ in the cytosol. L-leucine:NAD+ oxidoreductase (deaminating) (EC 1.4.1.9), encoded by G_RTMO01154 [RTMO01154].
- 4-Methyl-2-oxopentanoate + L-Glutamate -> L-Leucine + 2-Oxoglutarate in the cytosol. L-Leucine:2-oxoglutarate aminotransferase (EC 2.6.1.6, 2.6.1.42), encoded by G_RTMO02713 [RTMO02713].
- 3-Methyl-2-oxobutanoic + L-Glutamate <-> L-Valine + 2-Oxoglutarate in the cytosol. L-Valine:2-oxoglutarate aminotransferase (EC 2.6.1.42), encoded by G_RTMO02713 [RTMO02713].
- L-Glutamate + (S)-3-Methyl-2-oxopentanoic <-> 2-Oxoglutarate + L-Isoleucine in the cytosol. L-Isoleucine:2-oxoglutarate aminotransferase (EC 2.6.1.42), encoded by G_RTMO02713 [RTMO02713].
- H2O + L-Isoleucine + NAD+ -> Ammonium + (S)-3-Methyl-2-oxopentanoic + NADH + H+ in the cytosol. L-Isoleucine:NAD+ oxidoreductase(deaminating) (EC 1.4.1.9), encoded by G_RTMO01154 [RTMO01154].
- (S)-3-Methyl-2-oxopentanoic + Thiamine diphosphate + H+ -> CO2 + 2-Methyl-1-hydroxybutyl-ThPP in the cytosol. 3-methyl-2-oxobutanoate dehydrogenase (2-methylpropanoyl-transferring) (EC 1.2.4.4), encoded by G_RTMO01150 [RTMO01150] or G_RTMO01149 [RTMO01149].
- Enzyme N6-(lipoyl)lysine + 2-Methyl-1-hydroxybutyl-ThPP -> S-(2-Methylbutanoyl)-dihydrolipoamide-E + Thiamine diphosphate in the cytosol. 3-methyl-2-oxobutanoate dehydrogenase (2-methylpropanoyl-transferring) (EC 1.2.4.4), encoded by G_RTMO01150 [RTMO01150] or G_RTMO01149 [RTMO01149].
- S-(2-Methylbutanoyl)-dihydrolipoamide-E + CoA + 4 H+ -> Dihydrolipoamide-E + (S)-2-Methylbutanoyl-CoA in the cytosol. (S)-2-methylbutanoyl-CoA:enzyme N6-(dihydrolipoyl)lysine S-(2-methylbutanoyl)transferase (EC 2.3.1.168), encoded by G_RTMO01147 [RTMO01147].
- Dihydrolipoamide-E + NAD+ <-> Enzyme N6-(lipoyl)lysine + NADH + H+ in the cytosol. enzyme N6-(dihydrolipoyl)lysine:NAD+ oxidoreductase (EC 1.8.1.4), encoded by G_RTMO00135 [RTMO00135] or G_RTMO00827 [RTMO00827] or G_RTMO01152 [RTMO01152].
- Enzyme N6-(lipoyl)lysine + 2-Methyl-1-hydroxypropyl-ThPP -> Enzyme N6-(S-[2-methylpropanoyl]dihydrolipoyl)lysine + Thiamine diphosphate in the cytosol. 3-methyl-2-oxobutanoate dehydrogenase (2-methylpropanoyl-transferring) (EC 1.2.4.4), encoded by G_RTMO01150 [RTMO01150] or G_RTMO01149 [RTMO01149].
- CoA + Enzyme N6-(S-[2-methylpropanoyl]dihydrolipoyl)lysine + H+ -> Dihydrolipoamide-E + 2-Methylpropanoyl-CoA in the cytosol. 2-methylpropanoyl-CoA:enzyme N6-(dihydrolipoyl)lysine S-(2-methylpropanoyl)transferase (EC 2.3.1.168), encoded by G_RTMO01147 [RTMO01147].
- 3-Methyl-2-oxobutanoic + Thiamine diphosphate + H+ -> CO2 + 2-Methyl-1-hydroxypropyl-ThPP in the cytosol. 3-methyl-2-oxobutanoate dehydrogenase (2-methylpropanoyl-transferring) (EC 1.2.4.4), encoded by G_RTMO01150 [RTMO01150] or G_RTMO01149 [RTMO01149].
- 4-Methyl-2-oxopentanoate + Thiamine diphosphate + H+ -> CO2 + 3-Methyl-1-hydroxybutyl-ThPP in the cytosol. 3-methyl-2-oxobutanoate dehydrogenase (2-methylpropanoyl-transferring) (EC 1.2.4.4), encoded by G_RTMO01149 [RTMO01149] or G_RTMO01150 [RTMO01150].
- Enzyme N6-(lipoyl)lysine + 3-Methyl-1-hydroxybutyl-ThPP -> [Dihydrolipoyllysine-residue-(2-methylpropanoyl)transferase]-S-(3-methylbutanoyl)dihydrolipoyllysine + Thiamine diphosphate in the cytosol. 3-methyl-2-oxobutanoate dehydrogenase (2-methylpropanoyl-transferring) (EC 1.2.4.4), encoded by G_RTMO01150 [RTMO01150] or G_RTMO01149 [RTMO01149].
- CoA + [Dihydrolipoyllysine-residue-(2-methylpropanoyl)transferase]-S-(3-methylbutanoyl)dihydrolipoyllysine + H+ -> Dihydrolipoamide-E + 3-Methylbutanoyl-CoA in the cytosol. 3-methylbutanoyl-CoA:enzyme N6-(dihydrolipoyl)lysine S-(3-methylbutanoyl)transferase (EC 2.3.1.168), encoded by G_RTMO01147 [RTMO01147].
- H2O + L-Valine + NAD+ -> Ammonium + 3-Methyl-2-oxobutanoic + NADH + H+ in the cytosol. L-valine:NAD+ oxidoreductase(deaminating) (EC 1.4.1.23), encoded by G_RTMO01154 [RTMO01154].

Genes: G_RTMO01628, G_RTMO00176, G_RTMO03769, G_RTMO02613, G_RTMO03923, G_RTMO02577, G_RTMO02625, G_RTMO03151, G_RTMO00551, G_RTMO01884, G_RTMO04208, G_RTMO03806, G_RTMO01135, G_RTMO01648, G_RTMO01382, G_RTMO01925, G_RTMO01260, G_RTMO02611, G_RTMO02305, G_RTMO03780, G_RTMO01154, G_RTMO02713, G_RTMO02304, G_RTMO00865, G_RTMO01944, G_RTMO03337, G_RTMO03335, G_RTMO03340, G_RTMO02306, G_RTMO00869, G_RTMO01838, G_RTMO01147, G_RTMO01130, G_RTMO00000, G_RTMO00135, G_RTMO01152, G_RTMO00827, G_RTMO02614, G_RTMO02615, G_RTMO01440, G_RTMO01150, G_RTMO01149, G_RTMO05997